Glycerophospholipid metabolism in Acinetobacter baumannii AYE
Subsystem of iCN652 (dxg-9527/mqc), a genome-scale metabolic model of Acinetobacter baumannii AYE. It holds 20 reactions and 30 genes.
The model file names no subsystems; reactions are grouped by the subsystem or pathway that their identifiers have in BiGG, VMH, KEGG or MetaCyc, so a group may be only a fragment of its pathway.

1. Glycerophosphodiester phosphodiesterase (Glycerophosphocholine) (GPDDA1), EC 3.1.4.2, 3.1.4.46
   Sn-Glycero-3-phosphocholine + H2O -> Choline C5H14NO + Glycerol 3-phosphate + H+  (cytosol)
   Genes: ABAYE0604 or ABAYE0826

2. Glycerol 3 phosphate dehydrogenase  menaquinone 7 (G3PD4)
   Glycerol 3-phosphate + Menaquinone 7 C46H64O2 <-> Dihydroxyacetone phosphate + Menaquinol 7 C46H66O2  (cytosol)
   Genes: ABAYE0817

3. Glycerol-3-phosphate dehydrogenase (NAD) (G3PD1), EC 1.1.1.8, 1.1.1.94
   Dihydroxyacetone phosphate + H+ + Nicotinamide adenine dinucleotide - reduced -> Glycerol 3-phosphate + Nicotinamide adenine dinucleotide  (cytosol)
   Genes: ABAYE1223

4. Phosphatidylglycerol synthase (n-C16:0) (PGSA160), EC 2.7.8.5
   CDP-1,2-dihexadecanoylglycerol + Glycerol 3-phosphate <-> CMP C9H12N3O8P + H+ + Phosphatidylglycerophosphate (dihexadecanoyl, n-C16:0)  (cytosol)
   Genes: ABAYE3463

5. Phosphatidylserine syntase (n-C16:0) (PSSA160), EC 2.7.8.8
   CDP-1,2-dihexadecanoylglycerol + L-Serine <-> CMP C9H12N3O8P + H+ + Phosphatidylserine (dihexadecanoyl, n-C16:0)  (cytosol)
   Genes: ABAYE0470

6. CLS
   CDP-1,2-dihexadecanoylglycerol + Phosphatidylglycerol (dihexadecanoyl, n-C16:0) <-> Cardiolipin (tetrahexadecanoyl, n-C16:0) + CMP C9H12N3O8P  (cytosol)

7. Phosphatidylserine decarboxylase (n-C16:0) (PSD160), EC 4.1.1.65
   H+ + Phosphatidylserine (dihexadecanoyl, n-C16:0) -> CO2 + Phosphatidylethanolamine (dihexadecanoyl, n-C16:0)  (cytosol)
   Genes: ABAYE0104

8. PEPHL
   Phosphatidylethanolamine (dihexadecanoyl, n-C16:0) <-> 2-Acyl-sn-glycero-3-phosphoethanolamine (n-C16:0) + 0.041 beta hydroxy dodecanoic acid + 0.015 decanoic acid + 0.048 dodecanoic acid + 0.017 heptadecanoic acid + 0.016 heptadecenoic acid + 0.281 hexadecanoic acid + 0.192 hexadecenoic acid + 0.008 octadecanoic acid + 0.375 octadecenoic acid + 0.003 pentadecanoic acid + 0.003 tetradecanoic acid  (cytosol)
   Genes: ABAYE1646

9. G3POACTF
   0.041 beta hydroxy dodecanoic acid + 0.015 decanoyl-ACP + 0.048 dodecanoyl-ACP + Glycerol 3-phosphate + 0.017 heptadecanoyl-ACP + 0.016 heptadecenoyl-ACP + 0.281 hexadecanoyl-ACP + 0.192 hexadecenoyl-ACP + 0.008 octadecanoyl-ACP + 0.375 octadecenoyl-ACP + 0.003 pentadecanoyl-ACP + 0.003 tetradecanoyl-ACP <-> 0.958 Acyl carrier protein + 1-acyl-sn-glycerol 3-phosphate  (cytosol)
   Genes: ABAYE0397

10. AGLPACTF
   1-acyl-sn-glycerol 3-phosphate + 0.041 beta hydroxy dodecanoic acid + 0.015 decanoyl-ACP + 0.048 dodecanoyl-ACP + 0.017 heptadecanoyl-ACP + 0.016 heptadecenoyl-ACP + 0.281 hexadecanoyl-ACP + 0.192 hexadecenoyl-ACP + 0.008 octadecanoyl-ACP + 0.375 octadecenoyl-ACP + 0.003 pentadecanoyl-ACP + 0.003 tetradecanoyl-ACP <-> 0.958 Acyl carrier protein + 0.958 1,2-dihexadecanoyl-sn-glycerol 3-phosphate  (cytosol)
   Genes: ABAYE0497

11. CDP-diacylglycerol synthetase (n-C16:0) (DASYN160), EC 2.7.7.41
   CTP C9H12N3O14P3 + H+ + 1,2-dihexadecanoyl-sn-glycerol 3-phosphate <-> CDP-1,2-dihexadecanoylglycerol + Diphosphate  (cytosol)
   Genes: ABAYE1580

12. PLCE
   Phosphatidylethanolamine (dihexadecanoyl, n-C16:0) <-> 1,2-Diacyl-sn-glycerol (dihexadecanoyl, n-C16:0) + Ethanolamine phosphate  (cytosol)
   Genes: ABAYE1520 or ABAYE3825

13. Diacylglycerol kinase (n-C16:0) (DAGK160), EC 2.7.1.107
   1,2-Diacyl-sn-glycerol (dihexadecanoyl, n-C16:0) + ATP C10H12N5O13P3 -> ADP C10H12N5O10P2 + H+ + 1,2-dihexadecanoyl-sn-glycerol 3-phosphate  (cytosol)
   Genes: ABAYE0824

14. PLCC
   phosphatidylcholine <-> 1,2-Diacyl-sn-glycerol (dihexadecanoyl, n-C16:0) + Choline phosphate  (cytosol)
   Genes: ABAYE1520 or ABAYE3825

15. PLCG
   Phosphatidylglycerol (dihexadecanoyl, n-C16:0) <-> 1,2-Diacyl-sn-glycerol (dihexadecanoyl, n-C16:0) + Glycerol 3-phosphate  (cytosol)
   Genes: ABAYE1520 or ABAYE3825

16. ACTF
   Acetyl-CoA + Glycerol 3-phosphate -> 2-acyl-sn-glycerol 3-phosphate + Coenzyme A  (cytosol)
   Genes: ABAYE0497 or ABAYE0625 or ABAYE1513 or ABAYE1675 or ABAYE1715 or ABAYE1811 or ABAYE2153 or ABAYE2367 or ABAYE2457 or ABAYE2483 or ABAYE3572 or ABAYE3588 or ABAYE3697 or ABAYE3807

17. PSPHL
   Phosphatidylserine (dihexadecanoyl, n-C16:0) -> 2-acyl-sn-glycero-3-phosphoserine + 0.041 beta hydroxy dodecanoic acid + 0.015 decanoic acid + 0.048 dodecanoic acid + 0.017 heptadecanoic acid + 0.016 heptadecenoic acid + 0.281 hexadecanoic acid + 0.192 hexadecenoic acid + 0.008 octadecanoic acid + 0.375 octadecenoic acid + 0.003 pentadecanoic acid + 0.003 tetradecanoic acid  (cytosol)
   Genes: ABAYE1646

18. Phosphatidylglycerol phosphate phosphatase (n-C16:0) (PGPP160), EC 3.1.3.27
   H2O + Phosphatidylglycerophosphate (dihexadecanoyl, n-C16:0) -> Phosphatidylglycerol (dihexadecanoyl, n-C16:0) + Phosphate  (cytosol)
   Genes: ABAYE0091 or ABAYE0749 or ABAYE3269

19. Glycerophosphodiester phosphodiesterase (Glycerophosphoethanolamine) (GPDDA2), EC 3.1.4.2, 3.1.4.46
   Sn-Glycero-3-phosphoethanolamine + H2O -> Ethanolamine + Glycerol 3-phosphate + H+  (cytosol)
   Genes: ABAYE0604 or ABAYE0826

20. PCPHL
   phosphatidylcholine -> 2-acyl-sn-glycero-3-phosphatidylcholine + 0.041 beta hydroxy dodecanoic acid + 0.015 decanoic acid + 0.048 dodecanoic acid + 0.017 heptadecanoic acid + 0.016 heptadecenoic acid + 0.281 hexadecanoic acid + 0.192 hexadecenoic acid + 0.008 octadecanoic acid + 0.375 octadecenoic acid + 0.003 pentadecanoic acid + 0.003 tetradecanoic acid  (cytosol)
   Genes: ABAYE1646